Pathway: Pinene, camphor and geraniol degradation - Bacillus thuringiensis MC28
KEGG pathway btm00907
Organism: Bacillus thuringiensis MC28 (Prokaryotes > Bacteria > Bacilli > Bacillus)
Projected from a reference pathway through KEGG orthologs, so not all of it need apply to this organism.
Class: Metabolism > Metabolism of terpenoids and polyketides

Reactions:
  7-Methyl-3-oxo-6-octenoyl-CoA => 5-Methylhex-4-enoyl-CoA. 7-Methyl-3-oxo-6-octenoyl-CoA + CoA <=> 5-Methylhex-4-enoyl-CoA + Acetyl-CoA (R08091, EC 2.3.1.16). Catalysed by acetyl-CoA acyltransferase: MC28_4273.
  5-Methyl-3-oxo-4-hexenoyl-CoA => 3-Methylcrotonyl-CoA. 5-Methyl-3-oxo-4-hexenoyl-CoA + CoA <=> 3-Methylcrotonyl-CoA + Acetyl-CoA (R08095, EC 2.3.1.16). Catalysed by acetyl-CoA acyltransferase: MC28_4273.
